Cardiolipin Biosynthesis CL(i-13:0/i-20:0/i-15:0/i-22:0) (SMP0059682, PW060623)

Organism: Homo sapiens
Category: Disease

Summary:
Cardiolipin (CL) is an important component of the inner mitochondrial membrane where it constitutes about 20% of the total lipid composition. It is essential for the optimal function of numerous enzymes that are involved in mitochondrial energy metabolism. (Wikipedia) Cardiolipin biosynthesis occurs mainly in the mitochondria, but there also exists an alternative synthesis route for CDP-diacylglycerol that takes place in the endoplasmic reticulum. This second route may supplement this pathway. All membrane-localized enzymes are coloured dark green in the image. First, dihydroxyacetone phosphate (or glycerone phosphate) from glycolysis is used by the cytosolic enzyme glycerol-3-phosphate dehydrogenase [NAD(+)] to synthesize sn-glycerol 3-phosphate. Second, the mitochondrial outer membrane enzyme glycerol-3-phosphate acyltransferase esterifies an acyl-group to the sn-1 position of sn-glycerol 3-phosphate to form 1-acyl-sn-glycerol 3-phosphate (lysophosphatidic acid or LPA). Third, the enzyme 1-acyl-sn-glycerol-3-phosphate acyltransferase converts LPA into phosphatidic acid (PA or 1,2-diacyl-sn-glycerol 3-phosphate) by esterifying an acyl-group to the sn-2 position of the glycerol backbone. PA is then transferred to the inner mitochondrial membrane to continue cardiolipin synthesis. Fourth, magnesium-dependent phosphatidate cytidylyltransferase catalyzes the conversion of PA into CDP-diacylglycerol. Fifth, CDP-diacylglycerol--glycerol-3-phosphate 3-phosphatidyltransferase synthesizes phosphatidylglycerophosphate (PGP). Sixth, phosphatidylglycerophosphatase and protein-tyrosine phosphatase dephosphorylates PGP to form phosphatidylglycerol (PG). Last, cardiolipin synthase catalyzes the synthesis of cardiolipin by transferring a phosphatidyl group from a second CDP-diacylglycerol to PG. It requires a divalent metal cation cofactor. Newly synthesized cardiolipins undergo remodeling, a process carried out by the enzyme tafazzin. A mutated tafazzin gene disrupts this post-synthetic remodeling and causes Barth syndrome (BTHS), an X-linked human disease (PMID: 16973164). BTHS patients seem to lack acyl specificity and consequently, many potential cardiolipin species can exist (PMID: 16226238).

Reactions:
1. NADH + Dihydroxyacetone phosphate + Hydrogen Ion => NAD + Glycerol 3-phosphate; catalysed by Glycerol-3-phosphate dehydrogenase [NAD(+)], cytoplasmic (GPD1)
2. Isotridecanoyl-CoA + Glycerol 3-phosphate => Coenzyme A + LPA(i-13:0/0:0); catalysed by Glycerol-3-phosphate acyltransferase 1, mitochondrial (GPAM)
3. LPA(i-13:0/0:0) + Isoeicosanoyl-CoA => Coenzyme A + PA(i-13:0/i-20:0); catalysed by 1-acyl-sn-glycerol-3-phosphate acyltransferase epsilon (AGPAT5)
4. Cytidine triphosphate + PA(i-13:0/i-20:0) => CDP-DG(i-13:0/i-20:0) + Pyrophosphate; catalysed by Phosphatidate cytidylyltransferase 2 (CDS2); EC 2.7.7.41
5. CDP-DG(i-13:0/i-20:0) + Glycerol 3-phosphate => Cytidine monophosphate + PGP(i-13:0/i-20:0); catalysed by CDP-diacylglycerol--glycerol-3-phosphate 3-phosphatidyltransferase, mitochondrial (PGS1); EC 2.7.8.5
6. Water + PGP(i-13:0/i-20:0) => PG(i-13:0/i-20:0) + Phosphate; catalysed by Phosphatidylglycerophosphatase and protein-tyrosine phosphatase 1 (PTPMT1)
7. PG(i-13:0/i-20:0) + CDP-DG(i-15:0/i-22:0) => Cytidine monophosphate + CL(i-13:0/i-20:0/i-15:0/i-22:0); catalysed by Cardiolipin synthase (CRLS1)

Linked pathways:
Glycolysis via Dihydroxyacetone phosphate

Proteins:
Phosphatidate cytidylyltransferase 2 (CDS2, O95674); Cardiolipin synthase (CRLS1, Q9UJA2); CDP-diacylglycerol--glycerol-3-phosphate 3-phosphatidyltransferase, mitochondrial (PGS1, Q32NB8); Glycerol-3-phosphate acyltransferase 1, mitochondrial (GPAM, Q9HCL2); Glycerol-3-phosphate dehydrogenase [NAD(+)], cytoplasmic (GPD1, P21695); Phosphatidylglycerophosphatase and protein-tyrosine phosphatase 1 (PTPMT1, Q8WUK0); 1-acyl-sn-glycerol-3-phosphate acyltransferase epsilon (AGPAT5, Q9NUQ2)

Metabolites:
CDP-DG(i-13:0/i-20:0); CDP-DG(i-15:0/i-22:0); CL(i-13:0/i-20:0/i-15:0/i-22:0); Coenzyme A; Cytidine monophosphate; Cytidine triphosphate; Dihydroxyacetone phosphate; Glycerol 3-phosphate; Hydrogen Ion; Isoeicosanoyl-CoA; Isotridecanoyl-CoA; LPA(i-13:0/0:0); NAD; NADH; PA(i-13:0/i-20:0); PG(i-13:0/i-20:0); PGP(i-13:0/i-20:0); Phosphate; Pyrophosphate; Water

References:
PMID 16678169, PMID 21173190, PMID 22409430, PMID 18238778, PMID 16460752, PMID 24549054, PMID 7772607, PMID 14702039, PMID 17974005